Central Metabolism in an organism or community that the file does not name
Subsystem of SRR9220399.asm1 (Gibbons-Lab/2021_microbiome_course_data), a genome-scale metabolic model of an organism or community that the file does not name. It holds 7 reactions and 12 genes.
The model file names no subsystems; reactions are grouped by the subsystem or pathway that their identifiers have in BiGG, VMH, KEGG or MetaCyc, so a group may be only a fragment of its pathway.

1. 1,3-propanediol dehydrogenase, EC 1.1.1.202
   3-Hydroxypropanal + H+ + NADH ⇌ 1,3-Propanediol + NAD+  (cytosol)
   Genes: k141_24_31

2. Glycerol-3-phosphate dehydrogenase (FAD), EC 1.1.5.3, 1.1.99.5
   FAD + Glycerol 3-phosphate ⇌ Dihydroxyacetone phosphate + FADH2  (cytosol)
   Genes: k141_34_2

3. Isobutyryl-CoA mutase, EC 5.4.99.13
   Butanoyl-CoA ⇌ Isobutyryl-CoA  (cytosol)
   Genes: k141_110_54

4. Inositol 2-dehydrogenase, EC 1.1.1.18
   Myo-Inositol + NAD+ → 2-Inosose + H+ + NADH  (cytosol)
   Genes: k141_229_32

5. 3-oxoacid CoA-transferase (Succinyl-CoA: acetoacetate), EC 2.8.3.5
   Acetoacetate + Succinyl-CoA ⇌ Acetoacetyl-CoA + Succinate  (cytosol)
   Genes: k141_110_58 or (k141_174_122 and k141_174_123)

6. Fumarate reductase / succinate dehydrogenase (irreversible) (periplasmic, membrane potential dissipating)
   2 H+ [periplasm] + Menaquinone 8 [cytosol] + Succinate [cytosol] → Fumarate [cytosol] + 2 H+ [cytosol] + Menaquinol 8 [cytosol]
   Genes: k141_80_20

7. Pyruvate,phosphate dikinase., EC 2.7.9.1
   ATP + Phosphate + Pyruvate → AMP + H+ + Phosphoenolpyruvate + Diphosphate  (cytosol)
   Genes: k141_186_10 or k141_240_26 or k141_245_95 or k141_58_13

Genes: k141_24_31, k141_80_20, k141_34_2, k141_110_54, k141_229_32, k141_110_58, k141_174_122, k141_174_123, k141_186_10, k141_240_26, k141_245_95, k141_58_13